One subsystem of AGORA2 Staphylococcus epidermidis 14 1 R1 SE, a genome-scale metabolic model of Staphylococcus epidermidis 14 1 R1 SE, version 2.01: 7 reactions and 11 genes.

- 2-Oxoglutarate + H+ + NADH ⇌ 2-hydroxyglutarate + NAD+ in the cytosol. 2-hydroxyglutarate dehydrogenase (EC 1.1.99.2), encoded by WP_002474988.1.
- (S)-2-Acetolactate + H+ → (R)-Acetoin + CO2 in the cytosol. acetolactate decarboxylase (EC 4.1.1.5), encoded by HMPREF9956_RS06695 or WP_002447055.1.
- (R)-Acetoin + CoA + NAD+ ⇌ Acetaldehyde + Acetyl-CoA + H+ + NADH in the cytosol. acetoin dehydrogenase complex (EC 2.3.1.190), encoded by HMPREF9956_RS04925 and HMPREF9956_RS04930 and HMPREF9956_RS04915 and HMPREF9956_RS04920.
- R R 2 3 Butanediol + NAD+ ⇌ (R)-Acetoin + H+ + NADH in the cytosol. R R butanediol dehydrogenase (EC 1.1.1.4), encoded by HMPREF9956_RS10525.
- crotonoyl-CoA(4-) + H+ + NADH ⇌ Butanoyl-CoA + NAD+ in the cytosol. acyl-CoA dehydrogenase (butanoyl-CoA) (EC 1.3.8.1), encoded by HMPREF9956_RS11805.
- Acetoacetyl-CoA + H+ + NADPH → (S)-3-hydroxybutanoyl-CoA(4-) + NADP+ in the cytosol. acetoacetyl-CoA reductase reversible, encoded by WP_002475386.1 or WP_002475386.1.
- (S,S)-2,3-Butanediol + NAD+ ⇌ (S)-Acetoin + H+ + NADH in the cytosol. (S,S)-Butane-2,3-diol:NAD+ oxidoreductase (EC 1.1.1.76), encoded by HMPREF9956_RS05195.

Genes: WP_002474988.1, HMPREF9956_RS06695, WP_002447055.1, HMPREF9956_RS11805, HMPREF9956_RS04925, HMPREF9956_RS04930, HMPREF9956_RS04915, HMPREF9956_RS04920, HMPREF9956_RS10525, WP_002475386.1, HMPREF9956_RS05195

Subsystem: Butanoate metabolism